Carbon fixation in photosynthetic organisms in Arthrobacter sp. Rue61a
Subsystem of Path2Models BMID000000142297, a genome-scale metabolic model of Arthrobacter sp. Rue61a. It holds 19 reactions and 35 genes.
The model assigns no subsystems; reactions are grouped by the KEGG pathway of their KEGG reaction, so a group may be only a fragment of its pathway. Arrows are two-way because the pipeline did not curate directions.

- D-fructofuranose 1,6-bisphosphate(4-) <=> D-glyceraldehyde 3-phosphate + glycerone phosphate in the intracellular. D-fructose-1,6-bisphosphate D-glyceraldehyde-3-phosphate-lyase (glycerone-phosphate-forming) (EC 4.1.2.13), encoded by ARUE_232p01280 or ARUE_c05240 or ARUE_c13840. KEGG R01068, R01070.
- H(+) + NADH(2-) + 3-phosphonato-D-glyceroyl phosphate(4-) <=> D-glyceraldehyde 3-phosphate + NAD(+) + phosphate in the intracellular. D-glyceraldehyde-3-phosphate:NAD+ oxidoreductase (phosphorylating) (EC 1.2.1.12, 1.2.1.13, 1.2.1.59), encoded by ARUE_c22450 or ARUE_c25660. KEGG R01061.
- glycerone phosphate <=> D-glyceraldehyde 3-phosphate in the intracellular. D-glyceraldehyde-3-phosphate aldose-ketose-isomerase (EC 5.3.1.1), encoded by ARUE_c10600 or ARUE_c18620 or ARUE_c22470. KEGG R01015.
- sedoheptulose 7-phosphate(2-) + D-glyceraldehyde 3-phosphate <=> D-xylulose 5-phosphate(2-) + D-ribose 5-phosphate in the intracellular. Sedoheptulose-7-phosphate:D-glyceraldehyde-3-phosphate glycolaldehyde transferase (EC 2.2.1.1), encoded by ARUE_c08130 or ARUE_c08140 or ARUE_c22530 or ARUE_c37120 or ARUE_c37130 or ARUE_c42580 or ARUE_c42590. KEGG R01641.
- D-ribulose 5-phosphate(2-) <=> D-ribose 5-phosphate in the intracellular. D-ribose-5-phosphate aldose-ketose-isomerase (EC 5.3.1.20, 5.3.1.6), encoded by ARUE_c10560 or ARUE_c18630 or ARUE_c25430 or ARUE_c42640. KEGG R01056.
- D-xylulose 5-phosphate(2-) <=> D-ribulose 5-phosphate(2-) in the intracellular. D-Ribulose-5-phosphate 3-epimerase (EC 5.1.3.1), encoded by ARUE_c17260. KEGG R01529.
- D-xylulose 5-phosphate(2-) + D-erythrose 4-phosphate(2-) <=> D-glyceraldehyde 3-phosphate + beta-D-fructofuranose 6-phosphate(2-) in the intracellular. D-Fructose 6-phosphate:D-glyceraldehyde-3-phosphate glycolaldehyde transferase (EC 2.2.1.1), encoded by ARUE_c08130 or ARUE_c08140 or ARUE_c22530 or ARUE_c37120 or ARUE_c37130 or ARUE_c42580 or ARUE_c42590. KEGG R01067, R01830.
- H(+) + 3-phosphonato-D-glyceroyl phosphate(4-) + NADPH <=> NADP(+) + D-glyceraldehyde 3-phosphate + phosphate in the intracellular. D-glyceraldehyde-3-phosphate:NADP+ oxidoreductase (phosphorylating) (EC 1.2.1.13, 1.2.1.59), encoded by ARUE_c22450 or ARUE_c25660. KEGG R01063.
- H(+) + oxaloacetate + NADPH <=> NADP(+) + (S)-malate in the intracellular. (S)-malate:NADP+ oxidoreductase (EC 1.1.1.299, 1.1.1.82), encoded by ARUE_c05390. KEGG R00343.
- H(+) + NADH(2-) + oxaloacetate <=> NAD(+) + (S)-malate in the intracellular. (S)-malate:NAD+ oxidoreductase (EC 1.1.1.299, 1.1.1.37, 1.1.1.38), encoded by ARUE_c05390. KEGG R00342.
- NAD(+) + (S)-malate <=> NADH(2-) + CO(2) + pyruvate in the intracellular. (S)-malate:NAD+ oxidoreductase (decarboxylating) (EC 1.1.1.38, 1.1.1.39, 1.1.1.40, 4.1.1.3), encoded by ARUE_c35430 or ARUE_c39700. KEGG R00214.
- H(+) + oxaloacetate + phosphate <=> CO(2) + H2O + phosphoenolpyruvate in the intracellular. phosphate:oxaloacetate carboxy-lyase (adding phosphate;phosphoenolpyruvate-forming) (EC 4.1.1.31), encoded by ARUE_c07170 or ARUE_c07830. KEGG R00345.
- 2 H(+) + 2 3-phospho-D-glycerate <=> D-ribulose 1,5-bisphosphate(4-) + CO(2) + H2O in the intracellular. 3-phospho-D-glycerate carboxy-lyase (dimerizing; D-ribulose-1,5-bisphosphate-forming) (EC 4.1.1.39), encoded by ARUE_c20370. KEGG R00024.
- CO(2) + ADP + phosphoenolpyruvate <=> ATP + oxaloacetate in the intracellular. ATP:oxaloacetate carboxy-lyase (transphosphorylating;phosphoenolpyruvate-forming) (EC 4.1.1.49), encoded by ARUE_c07170 or ARUE_c07830. KEGG R00341.
- oxaloacetate + L-glutamate <=> 2-oxoglutarate + L-aspartate(1-) in the intracellular. L-Aspartate:2-oxoglutarate aminotransferase (EC 2.6.1.1), encoded by ARUE_c14760 or ARUE_c40540 or ARUE_c29670 or ARUE_c37520. KEGG R00355.
- pyruvate + L-glutamate <=> 2-oxoglutarate + L-alanine zwitterion in the intracellular. L-Alanine:2-oxoglutarate aminotransferase (EC 2.6.1.2), encoded by ARUE_c29670 or ARUE_c37520 or ARUE_c36440 or ARUE_c40120 or ARUE_c14760 or ARUE_c40540. KEGG R00258.
- H2O + D-fructofuranose 1,6-bisphosphate(4-) <=> beta-D-fructofuranose 6-phosphate(2-) + phosphate in the intracellular. D-Fructose-1,6-bisphosphate 1-phosphohydrolase (EC 3.1.3.11), encoded by ARUE_c12390 or ARUE_c31240. KEGG R00762, R04780.
- D-erythrose 4-phosphate(2-) + glycerone phosphate <=> sedoheptulose 1,7-bisphosphate(4-) in the intracellular. Sedoheptulose 1,7-bisphosphate D-glyceraldehyde-3-phosphate-lyase (EC 4.1.2.-, 4.1.2.13), encoded by ARUE_232p01280 or ARUE_c05240 or ARUE_c13840. KEGG R01829.
- 3-phosphonato-D-glyceroyl phosphate(4-) + ADP <=> 3-phospho-D-glycerate + ATP in the intracellular. ATP:3-phospho-D-glycerate 1-phosphotransferase (EC 2.7.2.3), encoded by ARUE_c22460. KEGG R01512.